EMBL GEMs Alistipes senegalensis JC50: Nucleotide Salvage Pathway
Organism: Alistipes senegalensis JC50
85 reactions and 32 genes.
The model file names no subsystems; reactions are grouped by the subsystem or pathway that their identifiers have in BiGG, VMH, KEGG or MetaCyc, so a group may be only a fragment of its pathway.

reaction | equation | compartment | EC | gene rule | PMID
ADK1: Adenylate kinase | AMP + ATP ⇌ 2 ADP | cytosol | 2.7.4.3 | EXC72_RS09935 | -
ADK3: Adentylate kinase (GTP) | AMP + GTP ⇌ ADP + GDP | cytosol | 2.7.4.4 | WP_019150145.1 or EXC72_RS09935 | -
ADNCYC: Adenylate cyclase | ATP → CAMP + Diphosphate | cytosol | 4.6.1.1 | - | -
PDE1: 3',5'-cyclic-nucleotide phosphodiesterase | CAMP + H2O → AMP + H+ | cytosol | 3.1.4.53 | WP_019152221.1 | -
ADPRDP: ADPribose diphosphatase | ADPribose + H2O → AMP + 2 H+ + Alpha-D-Ribose 5-phosphate | cytosol | 3.6.1.13 | EXC72_RS12760 or EXC72_RS11600 | -
AP4AS: Ap4A synthetase | 2 ATP + H+ → P1,P4-Bis(5'-adenosyl) tetraphosphate + Diphosphate | cytosol | 2.7.7 | WP_019152159.1 | -
AP4AH: Ap4A hydrolase | P1,P4-Bis(5'-adenosyl) tetraphosphate + H2O → 2 ADP + 2 H+ | cytosol | 3.6.1.41 | - | -
ATPHs: ATP amine hydrolysis (spontaneous) | ATP + H+ + H2O → ITP + Ammonium | cytosol | 3.5.4.18 | none (spontaneous) | -
ADK4: Adentylate kinase (ITP) | AMP + ITP ⇌ ADP + IDP | cytosol | - | EXC72_RS09935 | -
NTP10: Nucleoside-triphosphatase (ITP) | H2O + ITP → H+ + IDP + Phosphate | cytosol | 3.6.1.5 | WP_026076717.1 | -
NTPP9: Nucleoside triphosphate pyrophosphorylase (itp) | H2O + ITP → H+ + IMP + Diphosphate | cytosol | 3.6.1.8 | WP_019150329.1 or rdgB | -
NTD11: 5'-nucleotidase (IMP) | H2O + IMP → Inosine + Phosphate | cytosol | 3.1.3.5 | WP_026076787.1 | -
PUNP5: Purine-nucleoside phosphorylase (Inosine) | Inosine + Phosphate ⇌ Hypoxanthine + Alpha-D-Ribose 1-phosphate | cytosol | 2.4.2.15 | WP_019149722.1 | -
HXPRT: Hypoxanthine phosphoribosyltransferase (Hypoxanthine) | Hypoxanthine + 5-Phospho-alpha-D-ribose 1-diphosphate → IMP + Diphosphate | cytosol | 2.4.2.8 | hpt | -
PUNP6: Purine-nucleoside phosphorylase (Deoxyinosine) | Deoxyinosine + Phosphate ⇌ 2-Deoxy-D-ribose 1-phosphate + Hypoxanthine | cytosol | 2.4.2.4 | WP_019149722.1 | -
DURIPP: Deoxyuridine phosphorylase | Deoxyuridine + Phosphate ⇌ 2-Deoxy-D-ribose 1-phosphate + Uracil | cytosol | 2.4.2.4 | WP_019149722.1 | -
PUNP2: Purine-nucleoside phosphorylase (Deoxyadenosine) | Deoxyadenosine + Phosphate ⇌ 2-Deoxy-D-ribose 1-phosphate + Adenine | cytosol | 2.4.2.1 | WP_019149722.1 | -
PUNP4: Purine-nucleoside phosphorylase (Deoxyguanosine) | Deoxyguanosine + Phosphate ⇌ 2-Deoxy-D-ribose 1-phosphate + Guanine | cytosol | 2.4.2.4 | WP_019149722.1 | -
GUAPRT: Guanine phosphoribosyltransferase | Guanine + 5-Phospho-alpha-D-ribose 1-diphosphate → GMP + Diphosphate | cytosol | 2.4.2.8 | hpt | -
GK1: Guanylate kinase (GMP:ATP) | ATP + GMP ⇌ ADP + GDP | cytosol | 2.7.4.8 | WP_019150145.1 | -
NTD9: 5'-nucleotidase (GMP) | GMP + H2O → Guanosine + Phosphate | cytosol | 3.1.3.5 | WP_026076787.1 | -
PUNP3: Purine-nucleoside phosphorylase (Guanosine) | Guanosine + Phosphate ⇌ Guanine + Alpha-D-Ribose 1-phosphate | cytosol | 2.4.2.15 | WP_019149722.1 | -
PUNP1: Purine-nucleoside phosphorylase (Adenosine) | Adenosine + Phosphate ⇌ Adenine + Alpha-D-Ribose 1-phosphate | cytosol | 2.4.2.1 | WP_019149722.1 | -
PUNP7: Purine-nucleoside phosphorylase (Xanthosine) | Phosphate + Xanthosine ⇌ Alpha-D-Ribose 1-phosphate + Xanthine | cytosol | 2.4.2.1 | WP_019149722.1 | -
PYNP2r: Pyrimidine-nucleoside phosphorylase (uracil) | Phosphate + Uridine ⇌ Alpha-D-Ribose 1-phosphate + Uracil | cytosol | 2.4.2.3 | WP_019150366.1 | -
DURADx: Dihydrouracil dehydrogenase (NAD) | 5,6-dihydrouracil + NAD+ ⇌ H+ + NADH + Uracil | cytosol | 1.3.1.1 | - | -
UPPRT: Uracil phosphoribosyltransferase | 5-Phospho-alpha-D-ribose 1-diphosphate + Uracil → Diphosphate + UMP | cytosol | 2.4.2.9 | upp | -
NTD2: 5'-nucleotidase (UMP) | H2O + UMP → Phosphate + Uridine | cytosol | 3.1.3.5 | WP_026076787.1 | -
URIK1: Uridine kinase  ATPUridine | ATP + Uridine → ADP + H+ + UMP | cytosol | 2.7.1.48 | WP_019150400.1 or EXC72_RS09885 | -
UMPK: UMP kinase | ATP + UMP ⇌ ADP + UDP | cytosol | 2.7.4.4 | WP_019151655.1 or WP_019151740.1 | -
URIK2: Uridine kinase (GTP:Uridine) | GTP + Uridine → GDP + H+ + UMP | cytosol | 2.7.1.48 | WP_019150400.1 or EXC72_RS09885 | -
CSND: Cytosine deaminase | Cytosine + H+ + H2O → Ammonium + Uracil | cytosol | 3.5.4.1 | WP_019151174.1 | -
CYTK1: Cytidylate kinase (CMP) | ATP + CMP ⇌ ADP + CDP | cytosol | 2.7.4.25 | WP_019151740.1 | -
RNDR3: Ribonucleoside-diphosphate reductase (CDP) | CDP + Reduced thioredoxin → DCDP + H2O + Oxidized thioredoxin | cytosol | 1.17.4.1 | trxA or WP_019151567.1 | -
CYTK2: Cytidylate kinase (dCMP) | ATP + DCMP ⇌ ADP + DCDP | cytosol | 2.7.4.25 | WP_019151740.1 | -
GTPH1: GTP diphosphohydrolase | GTP + 2 H2O → GMP + 2 H+ + 2 Phosphate | cytosol | 3.6.1.5 | WP_019152109.1 | -
GTPHs: GTP amine hydrolysis (spontaneous) | GTP + H+ + H2O → Ammonium + XTP | cytosol | - | none (spontaneous) | -
NTPP11: Nucleoside triphosphate pyrophosphorylase (xtp) | H2O + XTP → H+ + Diphosphate + Xanthosine 5'-phosphate | cytosol | 3.6.1.66 | rdgB | -
NTD10: 5'-nucleotidase (XMP) | H2O + Xanthosine 5'-phosphate → Phosphate + Xanthosine | cytosol | 3.1.3.5 | WP_026076787.1 | -
NDPK2: Nucleoside-diphosphate kinase (ATP:UDP) | ATP + UDP ⇌ ADP + UTP | cytosol | 2.7.4.6 | - | -
NTPP8: Nucleoside triphosphate pyrophosphorylase (utp) | H2O + UTP → H+ + Diphosphate + UMP | cytosol | 3.6.1.8 | WP_019150329.1 | -
RNTR4: Ribonucleoside triphosphate reductase  UTP | Reduced thioredoxin + UTP → DUTP + H2O + Oxidized thioredoxin | cytosol | 1.17.4.2 | WP_019150298.1 or WP_019150675.1 | -
NDPK6: Nucleoside-diphosphate kinase (ATP:dUDP) | ATP + DUDP ⇌ ADP + DUTP | cytosol | 2.7.4.6 | - | -
NNATr: Nicotinate-nucleotide adenylyltransferase | ATP + H+ + Nicotinate D-ribonucleotide ⇌ Deamino-NAD+ + Diphosphate | cytosol | 2.7.7.18 | WP_019150144.1 | -
NTD4: 5'-nucleotidase (CMP) | CMP + H2O → Cytidine + Phosphate | cytosol | 3.1.3.91 | WP_026076787.1 | -
CYTD: Cytidine deaminase | Cytidine + H+ + H2O → Ammonium + Uridine | cytosol | 3.5.4.5 | WP_019152060.1 | -
CYTDK1: ATP:cytidine 5'-phosphotransferase | ATP + Cytidine → ADP + CMP + H+ | cytosol | 2.7.1.48 | WP_019150400.1 | -
CYTDK2: Cytidine kinase (GTP) | Cytidine + GTP → CMP + GDP + H+ | cytosol | 2.7.1.48 | WP_019150400.1 or EXC72_RS09885 | -
NTD7: 5'-nucleotidase (AMP) | AMP + H2O → Adenosine + Phosphate | cytosol | 3.1.3.5 | WP_026076787.1 | -
ADNK1: Adenosine kinase | Adenosine + ATP → ADP + AMP + H+ | cytosol | 2.7.1.74 | WP_019149485.1 or WP_019151053.1 or EXC72_RS09935 | -
NTP3: Nucleoside-triphosphatase (GTP) | GTP + H2O → GDP + H+ + Phosphate | cytosol | 3.6.5.6 | WP_026076717.1 | -
NTP5: Nucleoside-triphosphatase (CTP) | CTP + H2O → CDP + H+ + Phosphate | cytosol | 3.6.1.5 | WP_026076717.1 | -
NTPP2: Nucleoside triphosphate pyrophosphorylase (gtp) | GTP + H2O → GMP + H+ + Diphosphate | cytosol | 3.6.1.8 | WP_019150329.1 | -
NTPP4: Nucleoside triphosphate pyrophosphorylase (ctp) | CTP + H2O → CMP + H+ + Diphosphate | cytosol | 3.6.1.8 | WP_019150329.1 | -
NTPP6: Nucleoside triphosphate pyrophosphorylase (atp) | ATP + H2O → AMP + H+ + Diphosphate | cytosol | 3.6.1.8 | WP_019150329.1 | -
PYK2: Pyruvate kinase(2) | H+ + Phosphoenolpyruvate + UDP → Pyruvate + UTP | cytosol | 2.7.1.40 | - | -
RNDR1: Ribonucleoside-diphosphate reductase (ADP) | ADP + Reduced thioredoxin → DADP + H2O + Oxidized thioredoxin | cytosol | 1.17.4.1 | trxA or WP_019151567.1 | -
DADK: Deoxyadenylate kinase | ATP + DAMP ⇌ ADP + DADP | cytosol | 2.7.4.3 | EXC72_RS09935 or WP_019152359.1 | -
RNDR2: Ribonucleoside-diphosphate reductase (GDP) | GDP + Reduced thioredoxin → DGDP + H2O + Oxidized thioredoxin | cytosol | 1.17.4.1 | trxA or WP_019151567.1 | -
DGK1: Deoxyguanylate kinase (dGMP:ATP) | ATP + DGMP ⇌ ADP + DGDP | cytosol | 2.7.4.8 | WP_019150145.1 | -
NDPK5: Nucleoside-diphosphate kinase (ATP:dGDP) | ATP + DGDP ⇌ ADP + DGTP | cytosol | 2.7.4.6 | - | -
NTPP1: Nucleoside triphosphate pyrophosphorylase (dgtp) | DGTP + H2O → DGMP + H+ + Diphosphate | cytosol | 3.6.1.19 | WP_019150329.1 | -
NTD8: 5'-nucleotidase (dGMP) | DGMP + H2O → Deoxyguanosine + Phosphate | cytosol | 3.1.3.89 | WP_026076787.1 | -
RNDR4: Ribonucleoside-diphosphate reductase (UDP) | Reduced thioredoxin + UDP → DUDP + H2O + Oxidized thioredoxin | cytosol | 1.17.4.1 | trxA or WP_019151567.1 | -
URIDK2r: Uridylate kinase (dUMP) | ATP + DUMP ⇌ ADP + DUDP | cytosol | 2.7.4.9 | WP_019151655.1 or WP_019151740.1 | -
RNTR1: Ribonucleoside triphosphate reductase  ATP | ATP + Reduced thioredoxin → DATP + H2O + Oxidized thioredoxin | cytosol | 1.17.4.2 | WP_019150298.1 or WP_019150675.1 | -
DATPHs: DATP amine hydrolysis (spontaneous) | DATP + H+ + H2O → DITP + Ammonium | cytosol | - | none (spontaneous) | -
NTPP10: Nucleoside triphosphate pyrophosphorylase (ditp) | DITP + H2O → DIMP + H+ + Diphosphate | cytosol | 3.6.1.66 | WP_019150329.1 or rdgB | -
NTD12: 5'-nucleotidase (dIMP) | DIMP + H2O → Deoxyinosine + Phosphate | cytosol | - | - | -
NTPP5: Nucleoside triphosphate pyrophosphorylase (datp) | DATP + H2O → DAMP + H+ + Diphosphate | cytosol | 3.6.1.19 | WP_019150329.1 | -
NTD6: 5'-nucleotidase (dAMP) | DAMP + H2O → Deoxyadenosine + Phosphate | cytosol | 3.1.3.89 | WP_026076787.1 | -
RNTR2: Ribonucleoside triphosphate reductase  GTP | GTP + Reduced thioredoxin → DGTP + H2O + Oxidized thioredoxin | cytosol | 1.17.4.2 | WP_019150298.1 or WP_019150675.1 | -
RNTR3: Ribonucleoside triphosphate reductase  CTP | CTP + Reduced thioredoxin → DCTP + H2O + Oxidized thioredoxin | cytosol | 1.17.4.2 | WP_019150298.1 or WP_019150675.1 | -
NTPP3: Nucleoside triphosphate pyrophosphorylase (dctp) | DCTP + H2O → DCMP + H+ + Diphosphate | cytosol | 3.6.1.65 | WP_019150329.1 | -
NTD3: 5'-nucleotidase (dCMP) | DCMP + H2O → Deoxycytidine + Phosphate | cytosol | 3.1.3.89 | WP_026076787.1 | -
DCYTD: Deoxycytidine deaminase | Deoxycytidine + H+ + H2O → Deoxyuridine + Ammonium | cytosol | 3.5.4.5 | WP_019152060.1 | -
DURIK1: Deoxyuridine kinase (ATP:Deoxyuridine) | ATP + Deoxyuridine → ADP + DUMP + H+ | cytosol | 2.7.1.21 | WP_019151723.1 | -
NTD1: 5'-nucleotidase (dUMP) | DUMP + H2O → Deoxyuridine + Phosphate | cytosol | 3.1.3.89 | WP_026076787.1 | -
TMDS: Thymidylate synthase | DUMP + 5,10-Methylenetetrahydrofolate → 7,8-Dihydrofolate + DTMP | cytosol | 2.1.1.45 | WP_019149474.1 | -
DTMPK: DTMP kinase | ATP + DTMP ⇌ ADP + DTDP | cytosol | 2.7.4.9 | EXC72_RS02465 | -
NDPK4: Nucleoside-diphosphate kinase (ATP:dTDP) | ATP + DTDP ⇌ ADP + DTTP | cytosol | 2.7.4.6 | - | -
NTPP7: Nucleoside triphosphate pyrophosphorylase (dttp) | DTTP + H2O → DTMP + H+ + Diphosphate | cytosol | 3.6.1.19 | WP_019150329.1 | -
NTD5: 5'-nucleotidase (dTMP) | DTMP + H2O → Phosphate + Thymidine | cytosol | 3.1.3.89 | WP_026076787.1 | -
TMDK1: Thymidine kinase (ATP:thymidine) | ATP + Thymidine → ADP + DTMP + H+ | cytosol | 2.7.1.21 | WP_019151723.1 | -
RNTR3c: Ribonucleoside-triphosphate reductase (CTP) (flavodoxin) | CTP + Flavodoxin (reduced) - obsolete → DCTP + H2O + Flavodoxin (oxidized) - obsolete | cytosol | - | - | -